Fructose and mannose metabolism in Mycobacterium abscessus 5S 0422
Subsystem of AGORA2 Mycobacterium abscessus 5S 0422, a genome-scale metabolic model of Mycobacterium abscessus 5S 0422, version 2.01. It holds 6 reactions and 8 genes.
Reactions are grouped by the subsystem they have in other AGORA2 strains.

reaction | equation | compartment | EC | gene rule | PMID
D-Fructose 1-Phosphate D-Glyceraldehyde-3-Phosphate-Lyase | D-Fructose 1-phosphate <-> Dihydroxyacetone phosphate + D-Glyceraldehyde | cytoplasm | 4.1.2.13 | HK05_RS02740 | -
Phosphomannomutase | D-Mannose 1-phosphate <-> D-Mannose 6-phosphate | cytoplasm | 5.4.2.8 | HK05_RS06310 | -
Mannose-6-Phosphate Isomerase | D-Mannose 6-phosphate <-> D-Fructose 6-phosphate | cytoplasm | 5.3.1.8 | HK05_RS06320 | -
D-Fructose-6-phosphate D-erythrose-4-phosphate-lyase | D-Fructose 6-phosphate + phosphate -> Acetyl phosphate + D-Erythrose 4-phosphate + H2O | cytoplasm | 4.1.2.22 | HK05_RS14480 or HK05_RS14755 or HK05_RS15125 | -
D-Sorbitol Dehydrogenase (D-Fructose Producing) | NAD+ + D-glucitol -> D-Fructose + H+ + NADH | cytoplasm | 1.1.1.14, 1.1.1.15 | HK05_RS09555 | -
Hexokinase (D-Fructose:ATP) | ATP + D-Fructose -> ADP + D-Fructose 6-phosphate + H+ | cytoplasm | 2.7.1.1, 2.7.1.4 | HK05_RS08910 | -